Fatty acid metabolism - Bathymodiolus thermophilus thioautotrophic gill symbiont
KEGG pathway bthg01212
Organism: Bathymodiolus thermophilus thioautotrophic gill symbiont (Prokaryotes > Bacteria > other Gammaproteobacteria > unclassified Gammaproteobacteria)
Projected from a reference pathway through KEGG orthologs, so not all of it need apply to this organism.
Class: Pathway map

[Fatty acid biosynthesis, elongation (module M00083, complete in this genome)]
Step 1: Acetyl-[acyl-carrier protein] + Malonyl-[acyl-carrier protein] => Acetoacetyl-[acp]. Acetyl-[acyl-carrier protein] + Malonyl-[acyl-carrier protein] <=> Acetoacetyl-[acp] + CO2 + Acyl-carrier protein (R04355, EC 2.3.1.179, 2.3.1.41). Catalysed by 3-oxoacyl-[acyl-carrier-protein] synthase I: MS2017_0161; 3-oxoacyl-[acyl-carrier-protein] synthase II: MS2017_1003.
Step 2: Acetoacetyl-[acp] => (3R)-3-Hydroxybutanoyl-[acyl-carrier protein]. (3R)-3-Hydroxybutanoyl-[acyl-carrier protein] + NADP+ <=> Acetoacetyl-[acp] + NADPH + H+ (R04533, EC 1.1.1.100). Catalysed by 3-oxoacyl-[acyl-carrier protein] reductase: MS2017_0322.
Step 3: (3R)-3-Hydroxybutanoyl-[acyl-carrier protein] => But-2-enoyl-[acyl-carrier protein]. (3R)-3-Hydroxybutanoyl-[acyl-carrier protein] <=> But-2-enoyl-[acyl-carrier protein] + H2O (R04428, EC 4.2.1.59). Catalysed by 3-hydroxyacyl-[acyl-carrier protein] dehydratase / trans-2-decenoyl-[acyl-carrier protein] isomerase: MS2017_0162; 3-hydroxyacyl-[acyl-carrier-protein] dehydratase: MS2017_1014.
Step 4: But-2-enoyl-[acyl-carrier protein] => Butyryl-[acp]. Butyryl-[acp] + NAD+ <=> But-2-enoyl-[acyl-carrier protein] + NADH + H+ (R04429, EC 1.3.1.9). Catalysed by enoyl-[acyl-carrier protein] reductase I: MS2017_0756. Alternatively: Butyryl-[acp] + NADP+ <=> But-2-enoyl-[acyl-carrier protein] + NADPH + H+ (R04430, EC 1.3.1.10). Catalysed by enoyl-[acyl-carrier protein] reductase I: MS2017_0756.
Step 5: Butyryl-[acp] + Malonyl-[acyl-carrier protein] => 3-Oxohexanoyl-[acp]. Butyryl-[acp] + Malonyl-[acyl-carrier protein] <=> 3-Oxohexanoyl-[acp] + CO2 + Acyl-carrier protein (R04952, EC 2.3.1.179, 2.3.1.41). Catalysed by 3-oxoacyl-[acyl-carrier-protein] synthase I: MS2017_0161; 3-oxoacyl-[acyl-carrier-protein] synthase II: MS2017_1003.
Step 6: 3-Oxohexanoyl-[acp] => (3R)-3-Hydroxyhexanoyl-[acyl-carrier protein]. (3R)-3-Hydroxyhexanoyl-[acyl-carrier protein] + NADP+ <=> 3-Oxohexanoyl-[acp] + NADPH + H+ (R04953, EC 1.1.1.100). Catalysed by 3-oxoacyl-[acyl-carrier protein] reductase: MS2017_0322.
Step 7: (3R)-3-Hydroxyhexanoyl-[acyl-carrier protein] => trans-Hex-2-enoyl-[acp]. (3R)-3-Hydroxyhexanoyl-[acyl-carrier protein] <=> trans-Hex-2-enoyl-[acp] + H2O (R04954, EC 4.2.1.59). Catalysed by 3-hydroxyacyl-[acyl-carrier protein] dehydratase / trans-2-decenoyl-[acyl-carrier protein] isomerase: MS2017_0162; 3-hydroxyacyl-[acyl-carrier-protein] dehydratase: MS2017_1014.
Step 8: trans-Hex-2-enoyl-[acp] => Hexanoyl-[acp]. Hexanoyl-[acp] + NAD+ <=> trans-Hex-2-enoyl-[acp] + NADH + H+ (R04955, EC 1.3.1.9). Catalysed by enoyl-[acyl-carrier protein] reductase I: MS2017_0756. Alternatively: Hexanoyl-[acp] + NADP+ <=> trans-Hex-2-enoyl-[acp] + NADPH + H+ (R04956, EC 1.3.1.10). Catalysed by enoyl-[acyl-carrier protein] reductase I: MS2017_0756.
Step 9: Hexanoyl-[acp] + Malonyl-[acyl-carrier protein] => 3-Oxooctanoyl-[acp]. Hexanoyl-[acp] + Malonyl-[acyl-carrier protein] <=> 3-Oxooctanoyl-[acp] + CO2 + Acyl-carrier protein (R04957, EC 2.3.1.179, 2.3.1.41). Catalysed by 3-oxoacyl-[acyl-carrier-protein] synthase I: MS2017_0161; 3-oxoacyl-[acyl-carrier-protein] synthase II: MS2017_1003.
Step 10: 3-Oxooctanoyl-[acp] => (3R)-3-Hydroxyoctanoyl-[acyl-carrier protein]. (3R)-3-Hydroxyoctanoyl-[acyl-carrier protein] + NADP+ <=> 3-Oxooctanoyl-[acp] + NADPH + H+ (R04536, EC 1.1.1.100). Catalysed by 3-oxoacyl-[acyl-carrier protein] reductase: MS2017_0322.
Step 11: (3R)-3-Hydroxyoctanoyl-[acyl-carrier protein] => trans-Oct-2-enoyl-[acp]. (3R)-3-Hydroxyoctanoyl-[acyl-carrier protein] <=> trans-Oct-2-enoyl-[acp] + H2O (R04537, EC 4.2.1.59). Catalysed by 3-hydroxyacyl-[acyl-carrier protein] dehydratase / trans-2-decenoyl-[acyl-carrier protein] isomerase: MS2017_0162; 3-hydroxyacyl-[acyl-carrier-protein] dehydratase: MS2017_1014.
Step 12: trans-Oct-2-enoyl-[acp] => Octanoyl-[acp]. Octanoyl-[acp] + NAD+ <=> trans-Oct-2-enoyl-[acp] + NADH + H+ (R04958, EC 1.3.1.9). Catalysed by enoyl-[acyl-carrier protein] reductase I: MS2017_0756. Alternatively: Octanoyl-[acp] + NADP+ <=> trans-Oct-2-enoyl-[acp] + NADPH + H+ (R04959, EC 1.3.1.10). Catalysed by enoyl-[acyl-carrier protein] reductase I: MS2017_0756.
Step 13: Octanoyl-[acp] + Malonyl-[acyl-carrier protein] => 3-Oxodecanoyl-[acp]. Octanoyl-[acp] + Malonyl-[acyl-carrier protein] <=> 3-Oxodecanoyl-[acp] + CO2 + Acyl-carrier protein (R04960, EC 2.3.1.179, 2.3.1.41). Catalysed by 3-oxoacyl-[acyl-carrier-protein] synthase I: MS2017_0161; 3-oxoacyl-[acyl-carrier-protein] synthase II: MS2017_1003.
Step 14: 3-Oxodecanoyl-[acp] => (3R)-3-Hydroxydecanoyl-[acyl-carrier protein]. (3R)-3-Hydroxydecanoyl-[acyl-carrier protein] + NADP+ <=> 3-Oxodecanoyl-[acp] + NADPH (R04534, EC 1.1.1.100). Catalysed by 3-oxoacyl-[acyl-carrier protein] reductase: MS2017_0322.
Step 15: (3R)-3-Hydroxydecanoyl-[acyl-carrier protein] => trans-Dec-2-enoyl-[acp]. (3R)-3-Hydroxydecanoyl-[acyl-carrier protein] <=> trans-Dec-2-enoyl-[acp] + H2O (R04535, EC 4.2.1.59). Catalysed by 3-hydroxyacyl-[acyl-carrier protein] dehydratase / trans-2-decenoyl-[acyl-carrier protein] isomerase: MS2017_0162; 3-hydroxyacyl-[acyl-carrier-protein] dehydratase: MS2017_1014.
Step 16: trans-Dec-2-enoyl-[acp] => Decanoyl-[acp]. Decanoyl-[acp] + NAD+ <=> trans-Dec-2-enoyl-[acp] + NADH + H+ (R04961, EC 1.3.1.9). Catalysed by enoyl-[acyl-carrier protein] reductase I: MS2017_0756. Alternatively: Decanoyl-[acp] + NADP+ <=> trans-Dec-2-enoyl-[acp] + NADPH + H+ (R04962, EC 1.3.1.10). Catalysed by enoyl-[acyl-carrier protein] reductase I: MS2017_0756.
Step 17: Decanoyl-[acp] + Malonyl-[acyl-carrier protein] => 3-Oxododecanoyl-[acp]. Decanoyl-[acp] + Malonyl-[acyl-carrier protein] <=> 3-Oxododecanoyl-[acp] + CO2 + Acyl-carrier protein (R04963, EC 2.3.1.179, 2.3.1.41). Catalysed by 3-oxoacyl-[acyl-carrier-protein] synthase I: MS2017_0161; 3-oxoacyl-[acyl-carrier-protein] synthase II: MS2017_1003.
Step 18: 3-Oxododecanoyl-[acp] => (3R)-3-Hydroxydodecanoyl-[acyl-carrier protein]. (3R)-3-Hydroxydodecanoyl-[acyl-carrier protein] + NADP+ <=> 3-Oxododecanoyl-[acp] + NADPH + H+ (R04964, EC 1.1.1.100). Catalysed by 3-oxoacyl-[acyl-carrier protein] reductase: MS2017_0322.
Step 19: (3R)-3-Hydroxydodecanoyl-[acyl-carrier protein] => trans-Dodec-2-enoyl-[acp]. (3R)-3-Hydroxydodecanoyl-[acyl-carrier protein] <=> trans-Dodec-2-enoyl-[acp] + H2O (R04965, EC 4.2.1.59). Catalysed by 3-hydroxyacyl-[acyl-carrier protein] dehydratase / trans-2-decenoyl-[acyl-carrier protein] isomerase: MS2017_0162; 3-hydroxyacyl-[acyl-carrier-protein] dehydratase: MS2017_1014.
Step 20: trans-Dodec-2-enoyl-[acp] => Dodecanoyl-[acyl-carrier protein]. Dodecanoyl-[acyl-carrier protein] + NAD+ <=> trans-Dodec-2-enoyl-[acp] + NADH + H+ (R04724, EC 1.3.1.9). Catalysed by enoyl-[acyl-carrier protein] reductase I: MS2017_0756. Alternatively: Dodecanoyl-[acyl-carrier protein] + NADP+ <=> trans-Dodec-2-enoyl-[acp] + NADPH + H+ (R04725, EC 1.3.1.10). Catalysed by enoyl-[acyl-carrier protein] reductase I: MS2017_0756.
Step 21: Dodecanoyl-[acyl-carrier protein] + Malonyl-[acyl-carrier protein] => 3-Oxotetradecanoyl-[acp]. Dodecanoyl-[acyl-carrier protein] + Malonyl-[acyl-carrier protein] <=> 3-Oxotetradecanoyl-[acp] + CO2 + Acyl-carrier protein (R04726, EC 2.3.1.179, 2.3.1.41). Catalysed by 3-oxoacyl-[acyl-carrier-protein] synthase I: MS2017_0161; 3-oxoacyl-[acyl-carrier-protein] synthase II: MS2017_1003.
Step 22: 3-Oxotetradecanoyl-[acp] => (3R)-3-Hydroxytetradecanoyl-[acyl-carrier protein]. (3R)-3-Hydroxytetradecanoyl-[acyl-carrier protein] + NADP+ <=> 3-Oxotetradecanoyl-[acp] + NADPH + H+ (R04566, EC 1.1.1.100). Catalysed by 3-oxoacyl-[acyl-carrier protein] reductase: MS2017_0322.
Step 23: (3R)-3-Hydroxytetradecanoyl-[acyl-carrier protein] => trans-Tetradec-2-enoyl-[acp]. (3R)-3-Hydroxytetradecanoyl-[acyl-carrier protein] <=> trans-Tetradec-2-enoyl-[acp] + H2O (R04568, EC 4.2.1.59). Catalysed by 3-hydroxyacyl-[acyl-carrier protein] dehydratase / trans-2-decenoyl-[acyl-carrier protein] isomerase: MS2017_0162; 3-hydroxyacyl-[acyl-carrier-protein] dehydratase: MS2017_1014.
Step 24: trans-Tetradec-2-enoyl-[acp] => Tetradecanoyl-[acp]. Tetradecanoyl-[acp] + NAD+ <=> trans-Tetradec-2-enoyl-[acp] + NADH + H+ (R04966, EC 1.3.1.9). Catalysed by enoyl-[acyl-carrier protein] reductase I: MS2017_0756. Alternatively: Tetradecanoyl-[acp] + NADP+ <=> trans-Tetradec-2-enoyl-[acp] + NADPH + H+ (R04967, EC 1.3.1.10). Catalysed by enoyl-[acyl-carrier protein] reductase I: MS2017_0756.
Step 25: Tetradecanoyl-[acp] + Malonyl-[acyl-carrier protein] => 3-Oxohexadecanoyl-[acp]. Tetradecanoyl-[acp] + Malonyl-[acyl-carrier protein] <=> 3-Oxohexadecanoyl-[acp] + CO2 + Acyl-carrier protein (R04968, EC 2.3.1.179, 2.3.1.41). Catalysed by 3-oxoacyl-[acyl-carrier-protein] synthase I: MS2017_0161; 3-oxoacyl-[acyl-carrier-protein] synthase II: MS2017_1003.
Step 26: 3-Oxohexadecanoyl-[acp] => (3R)-3-Hydroxypalmitoyl-[acyl-carrier protein]. (3R)-3-Hydroxypalmitoyl-[acyl-carrier protein] + NADP+ <=> 3-Oxohexadecanoyl-[acp] + NADPH + H+ (R04543, EC 1.1.1.100). Catalysed by 3-oxoacyl-[acyl-carrier protein] reductase: MS2017_0322.
Step 27: (3R)-3-Hydroxypalmitoyl-[acyl-carrier protein] => trans-Hexadec-2-enoyl-[acp]. (3R)-3-Hydroxypalmitoyl-[acyl-carrier protein] <=> trans-Hexadec-2-enoyl-[acp] + H2O (R04544, EC 4.2.1.59). Catalysed by 3-hydroxyacyl-[acyl-carrier protein] dehydratase / trans-2-decenoyl-[acyl-carrier protein] isomerase: MS2017_0162; 3-hydroxyacyl-[acyl-carrier-protein] dehydratase: MS2017_1014.
Step 28: trans-Hexadec-2-enoyl-[acp] => Hexadecanoyl-[acp]. Hexadecanoyl-[acp] + NAD+ <=> trans-Hexadec-2-enoyl-[acp] + NADH + H+ (R04969, EC 1.3.1.9). Catalysed by enoyl-[acyl-carrier protein] reductase I: MS2017_0756. Alternatively: Hexadecanoyl-[acp] + NADP+ <=> trans-Hexadec-2-enoyl-[acp] + NADPH + H+ (R04970, EC 1.3.1.10). Catalysed by enoyl-[acyl-carrier protein] reductase I: MS2017_0756.

[Fatty acid biosynthesis, initiation (module M00082, complete in this genome)]
Step 1: Acetyl-CoA => Malonyl-CoA. ATP + Acetyl-CoA + HCO3- <=> ADP + Orthophosphate + Malonyl-CoA (R00742, EC 6.4.1.2). Catalysed by acetyl-CoA carboxylase, biotin carboxylase subunit: MS2017_0104; acetyl-CoA carboxylase carboxyl transferase subunit alpha: MS2017_1953; acetyl-CoA carboxylase carboxyl transferase subunit beta: MS2017_2177; acetyl-CoA carboxylase biotin carboxyl carrier protein: MS2017_0103.
Step 2: Malonyl-CoA => Malonyl-[acyl-carrier protein]. Malonyl-CoA + Acyl-carrier protein <=> CoA + Malonyl-[acyl-carrier protein] (R01626, EC 2.3.1.39). Catalysed by [acyl-carrier-protein] S-malonyltransferase: MS2017_0321.
Step 3: From the substrate of step 1: Acetyl-CoA => Acetyl-[acyl-carrier protein]. Reaction R01624. No gene is listed for this step.
Step 4: Acetyl-[acyl-carrier protein] + Malonyl-[acyl-carrier protein] => Acetoacetyl-[acp]. Reaction R04355 (MS2017_0161, MS2017_1003), as in step 1 of module M00083.
Alternative to steps 3-4: Acetyl-CoA + Malonyl-[acyl-carrier protein] => Acetoacetyl-[acp]. Acetyl-CoA + Malonyl-[acyl-carrier protein] <=> Acetoacetyl-[acp] + CoA + CO2 (R10707, EC 2.3.1.180). Catalysed by 3-oxoacyl-[acyl-carrier-protein] synthase III: MS2017_1241.

[Further reactions]
Hexadecanoyl-[acp] => 3-Oxostearoyl-[acp]. Hexadecanoyl-[acp] + Malonyl-[acyl-carrier protein] <=> 3-Oxostearoyl-[acp] + Acyl-carrier protein + CO2 (R07762, EC 2.3.1.179, 2.3.1.41). Catalysed by 3-oxoacyl-[acyl-carrier-protein] synthase I: MS2017_0161; 3-oxoacyl-[acyl-carrier-protein] synthase II: MS2017_1003.
3-Oxostearoyl-[acp] => (3R)-3-Hydroxyoctadecanoyl-[acyl-carrier protein]. 3-Oxostearoyl-[acp] + NADPH + H+ <=> (3R)-3-Hydroxyoctadecanoyl-[acyl-carrier protein] + NADP+ (R07763, EC 1.1.1.100). Catalysed by 3-oxoacyl-[acyl-carrier protein] reductase: MS2017_0322.
(3R)-3-Hydroxyoctadecanoyl-[acyl-carrier protein] => (2E)-Octadecenoyl-[acp]. (3R)-3-Hydroxyoctadecanoyl-[acyl-carrier protein] <=> (2E)-Octadecenoyl-[acp] + H2O (R07764, EC 2.3.1.-, 4.2.1.-). Catalysed by 3-hydroxyacyl-[acyl-carrier-protein] dehydratase: MS2017_1014.
(2E)-Octadecenoyl-[acp] => Octadecanoyl-[acyl-carrier protein]. (2E)-Octadecenoyl-[acp] + NADH + H+ <=> Octadecanoyl-[acyl-carrier protein] + NAD+ (R07765, EC 1.3.1.9). Catalysed by enoyl-[acyl-carrier protein] reductase I: MS2017_0756.

[Modules complete in this genome]
Fatty acid biosynthesis, initiation (M00082)
Fatty acid biosynthesis, elongation (M00083)

[Related pathways]
Citrate cycle (TCA cycle)
